Organism: Bos taurus
Category: Metabolite Pathway / Metabolic
Propagated by homology from SMP0026861

Description
A triglyceride (TG, triacylglycerol, TAG, or triacylglyceride) is an ester derived from glycerol and three fatty acids. Triglycerides are the main constituents of body fat in humans and other animals, as well as vegetable fat. They are also present in the blood to enable the bidirectional transference of adipose fat and blood glucose from the liver, and are a major component of human skin oils. (Wikipedia) De novo biosynthesis of triglycerides is also known as the phosphatidic acid pathway, and it is mainly associated with the liver and adipose tissue. All membrane-localized enzymes are coloured dark green in the image. First, dihydroxyacetone phosphate (or glycerone phosphate) from glycolysis is used by the cytosolic enzyme glycerol-3-phosphate dehydrogenase [NAD(+)] to synthesize sn-glycerol 3-phosphate. Second, the mitochondrial outer membrane enzyme glycerol-3-phosphate acyltransferase esterifies an acyl-group to the sn-1 position of sn-glycerol 3-phosphate to form 1-acyl-sn-glycerol 3-phosphate (lysophosphatidic acid or LPA). The next three steps are localized to the endoplasmic reticulum membrane. The enzyme 1-acyl-sn-glycerol-3-phosphate acyltransferase converts LPA into phosphatidic acid (1,2-diacyl-sn-glycerol 3-phosphate) by esterifying an acyl-group to the sn-2 position of the glycerol backbone. Next, magnesium-dependent phosphatidate phosphatase catalyzes the conversion of phosphatidic acid into diacylglycerol. Last, the enzyme diacylglycerol O-acyltransferase synthesizes triacylglycerol from diacylglycerol and a fatty acyl-CoA.

Proteins
Glycerol-3-phosphate dehydrogenase [NAD(+)], cytoplasmic (GPD1, Q5EA88)

Metabolites
Coenzyme A; Decanoyl-CoA; DG(10:0/22:0/0:0); Dihydroxyacetone phosphate; Docosanoyl-CoA; Glycerol 3-phosphate; Hydrogen Ion; LysoPA(10:0/0:0); NAD; NADH; Nonadecanoyl-CoA; PA(10:0/22:0); Phosphate; TG(10:0/22:0/19:0); Water

Reactions among these elements
1. Dihydroxyacetone phosphate + NADH => Glycerol 3-phosphate + NAD; catalyst: Glycerol-3-phosphate dehydrogenase [NAD(+)], cytoplasmic (GPD1)
2. Decanoyl-CoA + Glycerol 3-phosphate => Coenzyme A + LysoPA(10:0/0:0); catalyst: Glycerol-3-phosphate acyltransferase (GNPAT), glycerol-3-phosphate acyltransferase
3. LysoPA(10:0/0:0) + Docosanoyl-CoA => Coenzyme A + PA(10:0/22:0); catalyst: 1-Acyl-sn-glycerol-3-phosphate acyltransferase (AGPAT1)
4. PA(10:0/22:0) + Water => DG(10:0/22:0/0:0) + Phosphate; catalyst: Phosphatidate phosphatase
5. DG(10:0/22:0/0:0) + Nonadecanoyl-CoA => TG(10:0/22:0/19:0) + Coenzyme A; catalyst: Diacylglycerol O-acyltransferase

References
PMID 16305752, PMID 16276094, PMID 11860120, PMID 19393038, PMID 11827942, PMID 12077321

Pathway: De Novo Triacylglycerol Biosynthesis TG(10:0/22:0/19:0) (SMP0158676)